Gut microbiome atlas model msp_0905c: Terpenoid backbone biosynthesis
Organism: Treponema succinifaciens (metagenomic species pangenome msp_0905c)
14 reactions.
The model file names no subsystems; reactions are grouped by the subsystem or pathway that their identifiers have in BiGG, VMH, KEGG or MetaCyc, so a group may be only a fragment of its pathway.

reaction | equation | compartment | EC | gene rule | PMID
rxn01500: (R)-Mevalonate:NAD+ oxidoreductase (CoA-acetylating) | 2 NAD + CoA + Mevalonic acid ⇌ 2 NADH + 2 H+ + HMG-CoA | cytosol | 1.1.1.88 | - | -
rxn02322: ATP:(R)-5-phosphomevalonate phosphotransferase | ATP + 5-phosphomevalonate ⇌ ADP + 5-diphosphomevalonate | cytosol | 2.7.4.2 | - | -
rxn00829: ATP:(R)-5-diphosphomevalonate carboxy-lyase (dehydrating) | ATP + 5-diphosphomevalonate → ADP + Phosphate + CO2 + Isopentenyldiphosphate | cytosol | 4.1.1.33 | - | -
rxn01213: Dimethylallyl-diphosphate:isopentenyl-diphosphate | Isopentenyldiphosphate + DMAPP → PPi + Geranyldiphosphate | cytosol | 2.5.1.1, 2.5.1.10, 2.5.1.29 | - | -
rxn01466: Geranyl-diphosphate:isopentenyl-diphosphate geranyltrans-transferase | Isopentenyldiphosphate + Geranyldiphosphate → PPi + Farnesyldiphosphate | cytosol | 2.5.1.1, 2.5.1.10, 2.5.1.29 | - | -
rxn10785: decaprenyl synthase | 7 Isopentenyldiphosphate + Farnesyldiphosphate → 7 PPi + all trans Decaprenyl diphosphate | cytosol | 2.5.1.91 | - | -
rxn04308: di-trans,poly-cis-Decaprenyl-diphosphate:isopentenyl-diphosphate | 7 Isopentenyldiphosphate + trans,trans,cis-Geranylgeranyl diphosphate → 7 PPi + Bactoprenyl diphosphate | cytosol | 2.5.1.31 | - | -
rxn03907: CTP: 2-C-Methyl-D-erythritol 4-phosphate cytidylyltransferase | CTP + 2-C-methyl-D-erythritol4-phosphate ⇌ PPi + 4--cytidine5-diphospho-2-C-methyl-D-erythritol | cytosol | 2.7.7.60 | - | -
rxn03908: ATP: 4-(Cytidine 5'-diphospho)-2-C-methyl-D-erythritol | ATP + 4--cytidine5-diphospho-2-C-methyl-D-erythritol ⇌ ADP + 2-phospho-4--cytidine5-diphospho-2-C-methyl-D-erythritol | cytosol | 2.7.1.148 | - | -
rxn03910: 2-Phospho-4-(cytidine 5'-diphospho)-2-C-methyl-D-erythritol | CMP + 2-C-methyl-D-erythritol2-4-cyclodiphosphate → 2-phospho-4--cytidine5-diphospho-2-C-methyl-D-erythritol | cytosol | 4.6.1.12 | - | -
rxn03958: 1-Deoxy-D-xylulose-5-phosphate isomeroreductase | NADP + 2-C-methyl-D-erythritol4-phosphate ⇌ NADPH + H+ + 1-deoxy-D-xylulose5-phosphate | cytosol | 1.1.1.267 | - | -
rxn14070: (E)-4-hydroxy-3-methylbut-2-en-1-yl-diphosphate:oxidized ferredoxinoxidoreductase (hydrating) | 2-C-methyl-D-erythritol2-4-cyclodiphosphate + 2 Reducedferredoxin ⇌ H2O + 1-Hydroxy-2-methyl-2-butenyl 4-diphosphate + 2 Oxidizedferredoxin | cytosol | 1.17.7.1 | - | -
rxn04113: isopentenyl-diphosphate:NAD(P)+ oxidoreductase | NADPH + H+ + 1-Hydroxy-2-methyl-2-butenyl 4-diphosphate → H2O + NADP + Isopentenyldiphosphate | cytosol | 1.17.1.2 | - | -
rxn08352: 1-hydroxy-2-methyl-2-(E)-butenyl 4-diphosphate reductase (dmpp) | NADH + H+ + 1-Hydroxy-2-methyl-2-butenyl 4-diphosphate → H2O + NAD + DMAPP | cytosol | 1.17.1.2 | - | -